alpha-Linolenic acid metabolism in Shewanella oneidensis (strain MR-1)
Subsystem of Path2Models BMID000000140409, a genome-scale metabolic model of Shewanella oneidensis (strain MR-1). It holds 11 reactions and 11 genes.
The model assigns no subsystems; reactions are grouped by the KEGG pathway of their KEGG reaction, so a group may be only a fragment of its pathway. Arrows are two-way because the pipeline did not curate directions.

1. R07899, EC 2.3.1.16
   CoA + OPC4-3-ketoacyl-CoA ⇌ acetyl-CoA(4-) + jasmonoyl-CoA  (intracellular)
   Genes: SO_0020 or SO_3089 or MetaCyc_GK2N_4617_MONOMER or MetaCyc_GK2N_7476_MONOMER

2. R07902, EC 3.1.2.20, 3.2.1.-
   H2O + jasmonoyl-CoA ⇌ H(+) + CoA + (+)-7-iso-jasmonate  (intracellular)
   Genes: MetaCyc_GK2N_6385_MONOMER or MetaCyc_GK2N_7325_MONOMER

3. R07895, EC 2.3.1.16
   CoA + OPC6-3-ketoacyl-CoA ⇌ acetyl-CoA(4-) + OPC4-CoA  (intracellular)
   Genes: SO_0020 or SO_3089 or MetaCyc_GK2N_4617_MONOMER or MetaCyc_GK2N_7476_MONOMER

4. R07891, EC 2.3.1.16
   CoA + OPC8-3-ketoacyl-CoA ⇌ acetyl-CoA(4-) + OPC6-CoA  (intracellular)
   Genes: SO_0020 or SO_3089 or MetaCyc_GK2N_4617_MONOMER or MetaCyc_GK2N_7476_MONOMER

5. R07897, EC 4.2.1.17, 4.2.1.74
   H2O + OPC4-trans-2-enoyl-CoA ⇌ OPC4-3-hydroxyacyl-CoA  (intracellular)
   Genes: MetaCyc_GK2N_4618_MONOMER or MetaCyc_GK2N_5150_MONOMER or MetaCyc_GK2N_6172_MONOMER or MetaCyc_GK2N_7475_MONOMER

6. R07898, EC 1.1.1.211, 1.1.1.35
   H(+) + NADH(2-) + OPC4-3-ketoacyl-CoA ⇌ OPC4-3-hydroxyacyl-CoA + NAD(+)  (intracellular)
   Genes: MetaCyc_GK2N_4618_MONOMER or MetaCyc_GK2N_7475_MONOMER

7. R07890, EC 1.1.1.211, 1.1.1.35
   H(+) + NADH(2-) + OPC8-3-ketoacyl-CoA ⇌ OPC8-3-hydroxyacyl-CoA + NAD(+)  (intracellular)
   Genes: MetaCyc_GK2N_4618_MONOMER or MetaCyc_GK2N_7475_MONOMER

8. R07889, EC 4.2.1.17, 4.2.1.74
   H2O + OPC8-trans-2-enoyl-CoA ⇌ OPC8-3-hydroxyacyl-CoA  (intracellular)
   Genes: MetaCyc_GK2N_4618_MONOMER or MetaCyc_GK2N_5150_MONOMER or MetaCyc_GK2N_6172_MONOMER or MetaCyc_GK2N_7475_MONOMER

9. R07894, EC 1.1.1.211, 1.1.1.35
   H(+) + NADH(2-) + OPC6-3-ketoacyl-CoA ⇌ OPC6-3-hydroxyacyl-CoA + NAD(+)  (intracellular)
   Genes: MetaCyc_GK2N_4618_MONOMER or MetaCyc_GK2N_7475_MONOMER

10. R07893, EC 4.2.1.17, 4.2.1.74
   H2O + OPC6-trans-2-enoyl-CoA ⇌ OPC6-3-hydroxyacyl-CoA  (intracellular)
   Genes: MetaCyc_GK2N_4618_MONOMER or MetaCyc_GK2N_5150_MONOMER or MetaCyc_GK2N_6172_MONOMER or MetaCyc_GK2N_7475_MONOMER

11. R07859, EC 3.1.1.4
   alpha-linolenate + 1-acylglycerophosphocholine ⇌ a 1,2-diacyl-sn-glycero-3-phosphocholine + H2O  (intracellular)
   Genes: MetaCyc_GK2N_8092_MONOMER

Genes: SO_0020, SO_3089, MetaCyc_GK2N_4617_MONOMER, MetaCyc_GK2N_7476_MONOMER, MetaCyc_GK2N_4618_MONOMER, MetaCyc_GK2N_5150_MONOMER, MetaCyc_GK2N_6172_MONOMER, MetaCyc_GK2N_7475_MONOMER, MetaCyc_GK2N_8092_MONOMER, MetaCyc_GK2N_6385_MONOMER, MetaCyc_GK2N_7325_MONOMER